SRR9205578.asm1 (Gibbons-Lab/2021_microbiome_course_data): PHAs Metabolism
Organism: an organism or community that the file does not name
75 reactions and 2 genes.
The model file names no subsystems; reactions are grouped by the subsystem or pathway that their identifiers have in BiGG, VMH, KEGG or MetaCyc, so a group may be only a fragment of its pathway.

1. 3 Hydroxyacyl ACPCoA Transacylase
   (R)-3-Hydroxyoctanoyl-[acyl-carrier protein] + CoA <-> Acyl carrier protein + (R)-Hydroxyoctanoyl-CoA  (cytosol)

2. R hydroxy acyl CoA thioesterase  C80
   (R)-Hydroxyoctanoyl-CoA + H2O -> 3 hydroxyoctanoic acid + CoA + H+  (cytosol)

3. R 3 Hydroxyacid Acyl CoA Synthetase  C80
   3 hydroxyoctanoic acid + ATP + CoA -> (R)-Hydroxyoctanoyl-CoA + AMP + Diphosphate  (cytosol)
   Genes: k141_23_3

4. 3R  3 Hydroxyacyl CoANADP oxidoreductase, EC 1.1.1.36
   3-Oxooctanoyl-CoA + H+ + NADPH <-> (R)-Hydroxyoctanoyl-CoA + NADP+  (cytosol)
   Genes: k141_5_57

5. R 3 Hydroxyacid Acyl CoA Synthetase  C40
   ATP + (R)-3-Hydroxybutanoate + CoA -> (R)-3-Hydroxybutyryl-CoA + AMP + Diphosphate  (cytosol)
   Genes: k141_23_3

6. 3R  3 Hydroxyacyl CoANADP oxidoreductase, EC 1.1.1.36
   3-Oxodecanoyl-CoA + H+ + NADPH <-> (R)-Hydroxydecanoyl-CoA + NADP+  (cytosol)
   Genes: k141_5_57

7. 3 hydroxyacyl Coa dehydratase   3R  3 hydroxydecanoyl CoA
   (R)-Hydroxydecanoyl-CoA <-> Trans-Dec-2-enoyl-CoA + H2O  (cytosol)

8. R hydroxy acyl CoA thioesterase  C100
   (R)-Hydroxydecanoyl-CoA + H2O -> 3 hydroxydecanoic acid + CoA + H+  (cytosol)

9. R 3 Hydroxyacid Acyl CoA Synthetase  C100
   3 hydroxydecanoic acid + ATP + CoA -> (R)-Hydroxydecanoyl-CoA + AMP + Diphosphate  (cytosol)
   Genes: k141_23_3

10. 3R  3 Hydroxyacyl CoANADP oxidoreductase
   3 oxo 4Z decenoyl CoA + H+ + NADPH <-> 3 Hydroxy 4Z decenoyl CoA + NADP+  (cytosol)
   Genes: k141_5_57

11. 3 hydroxyacyl Coa dehydratase   R  3 hydroxy  4Z  decenyl CoA
   3 Hydroxy 4Z decenoyl CoA <-> 2 trans 4 cis decadienoyl CoA + H2O  (cytosol)

12. R hydroxy phenyl acyl CoA thioesterase  C101
   3 Hydroxy 4Z decenoyl CoA + H2O -> 3 Hydroxy 4Z decenic acid + CoA + H+  (cytosol)

13. R 3 Hydroxyacid Acyl CoA Synthetase  C101
   3 Hydroxy 4Z decenic acid + ATP + CoA -> 3 Hydroxy 4Z decenoyl CoA + AMP + Diphosphate  (cytosol)
   Genes: k141_23_3

14. R  Hydroxyacyl CoANADP oxidoreductase
   3-Oxododecanoyl-CoA + H+ + NADPH <-> (R)-3-Hydroxydodecanoyl-CoA + NADP+  (cytosol)
   Genes: k141_5_57

15. 3 hydroxyacyl Coa dehydratase   3R  3 hydroxydodecanoyl CoA
   (R)-3-Hydroxydodecanoyl-CoA <-> Trans-Dodec-2-enoyl-CoA + H2O  (cytosol)

16. R hydroxy acyl CoA thioesterase  C120
   (R)-3-Hydroxydodecanoyl-CoA + H2O -> 3 Hydroxydodecanoic acid + CoA + H+  (cytosol)

17. R 3 Hydroxyacid Acyl CoA Synthetase  C120
   3 Hydroxydodecanoic acid + ATP + CoA -> (R)-3-Hydroxydodecanoyl-CoA + AMP + Diphosphate  (cytosol)
   Genes: k141_23_3

18. R  Hydroxyacyl CoANADP oxidoreductase
   3 oxo 5Z dodedecenyl CoA + H+ + NADPH <-> (R)-Hydroxydodecanoyl-5-en-CoA + NADP+  (cytosol)
   Genes: k141_5_57

19. R hydroxy acyl CoA thioesterase  C121
   (R)-Hydroxydodecanoyl-5-en-CoA + H2O -> 3 Hydroxydodecanoic 5 en acid + CoA + H+  (cytosol)

20. R 3 Hydroxyacid Acyl CoA Synthetase  C121
   3 Hydroxydodecanoic 5 en acid + ATP + CoA -> (R)-Hydroxydodecanoyl-5-en-CoA + AMP + Diphosphate  (cytosol)
   Genes: k141_23_3

21. R  Hydroxyacyl CoANADP oxidoreductase
   3 oxo 6Z dodedecenyl CoA + H+ + NADPH <-> 3 hydroxy 6Z dodedecenyl CoA + NADP+  (cytosol)
   Genes: k141_5_57

22. R hydroxy acyl CoA thioesterase  C121d6
   3 hydroxy 6Z dodedecenyl CoA + H2O -> 3 Hydroxydodecanoic 6 en acid + CoA + H+  (cytosol)

23. R 3 Hydroxyacid Acyl CoA Synthetase  C121d6
   3 Hydroxydodecanoic 6 en acid + ATP + CoA -> 3 hydroxy 6Z dodedecenyl CoA + AMP + Diphosphate  (cytosol)
   Genes: k141_23_3

24. 3R  3 Hydroxyacyl CoANADP oxidoreductase, EC 1.1.1.36
   3-Oxotetradecanoyl-CoA + H+ + NADPH <-> (R)-3-hydroxytetradecanoyl-coa + NADP+  (cytosol)
   Genes: k141_5_57

25. R hydroxy acyl CoA thioesterase  C140
   (R)-3-hydroxytetradecanoyl-coa + H2O -> 3 Hydroxytetradecanoic acid + CoA + H+  (cytosol)

26. R 3 Hydroxyacid Acyl CoA Synthetase  C140
   3 Hydroxytetradecanoic acid + ATP + CoA -> (R)-3-hydroxytetradecanoyl-coa + AMP + Diphosphate  (cytosol)
   Genes: k141_23_3

27. R  Hydroxyacyl CoANADP oxidoreductase
   3 oxo 5Z tetradecenyl CoA + H+ + NADPH <-> 3 hydroxy 5Z tetradecenyl CoA + NADP+  (cytosol)
   Genes: k141_5_57

28. R hydroxy acyl CoA thioesterase  C141
   3 hydroxy 5Z tetradecenyl CoA + H2O -> 3 hydroxy 5Z tetradecenic acid + CoA + H+  (cytosol)

29. R 3 Hydroxyacid Acyl CoA Synthetase  C141
   3 hydroxy 5Z tetradecenic acid + ATP + CoA -> 3 hydroxy 5Z tetradecenyl CoA + AMP + Diphosphate  (cytosol)
   Genes: k141_23_3

30. R  Hydroxyacyl CoANADP oxidoreductase
   3 oxo 7Z tetradecenyl CoA + H+ + NADPH <-> (R)-3-hydroxy-cis-myristol-7-eoyl-CoA + NADP+  (cytosol)
   Genes: k141_5_57

31. R hydroxy acyl CoA thioesterase  C141
   (R)-3-hydroxy-cis-myristol-7-eoyl-CoA + H2O -> 3 hydroxy cis myristol 7 en + CoA + H+  (cytosol)

32. R 3 Hydroxyacid Acyl CoA Synthetase  C141
   3 hydroxy cis myristol 7 en + ATP + CoA -> (R)-3-hydroxy-cis-myristol-7-eoyl-CoA + AMP + Diphosphate  (cytosol)
   Genes: k141_23_3

33. R  Hydroxyacyl CoANADP oxidoreductase
   3 oxo 5Z 8Z tetradec dienyl CoA + H+ + NADPH <-> 3 hydroxy 5Z 8Z tetradecedienyl CoA + NADP+  (cytosol)
   Genes: k141_5_57

34. R hydroxy acyl CoA thioesterase  C142
   3 hydroxy 5Z 8Z tetradecedienyl CoA + H2O -> 3 hydroxy 5Z 8Z tetradecedienic acid + CoA + H+  (cytosol)

35. R 3 Hydroxyacid Acyl CoA Synthetase  C142
   3 hydroxy 5Z 8Z tetradecedienic acid + ATP + CoA -> 3 hydroxy 5Z 8Z tetradecedienyl CoA + AMP + Diphosphate  (cytosol)
   Genes: k141_23_3

36. 3R  3 Hydroxyacyl CoANADP oxidoreductase, EC 1.1.1.36
   3-Oxohexanoyl-CoA + H+ + NADPH <-> (R)-Hydroxyhexanoyl-CoA + NADP+  (cytosol)
   Genes: k141_5_57

37. 3 hydroxyacyl Coa dehydratase   3R  3 hydroxyhexanoyl CoA
   (R)-Hydroxyhexanoyl-CoA <-> H2O + Trans-Hex-2-enoyl-CoA  (cytosol)

38. R hydroxy acyl CoA thioesterase  C60
   (R)-Hydroxyhexanoyl-CoA + H2O -> 3 hydroxyhexanoic acid + CoA + H+  (cytosol)

39. R 3 Hydroxyacid Acyl CoA Synthetase  C60
   3 hydroxyhexanoic acid + ATP + CoA -> (R)-Hydroxyhexanoyl-CoA + AMP + Diphosphate  (cytosol)
   Genes: k141_23_3

40. 3R  3 Hydroxyacyl CoANADP oxidoreductase
   3 oxoheptanoyl CoA + H+ + NADPH <-> 3 Hydroxyheptanoyl CoA + NADP+  (cytosol)
   Genes: k141_5_57

41. R hydroxy acyl CoA thioesterase  C70
   3 Hydroxyheptanoyl CoA + H2O -> 3 hydroxyheptanoic acid + CoA + H+  (cytosol)

42. R 3 Hydroxyacid Acyl CoA Synthetase  C70
   3 hydroxyheptanoic acid + ATP + CoA -> 3 Hydroxyheptanoyl CoA + AMP + Diphosphate  (cytosol)
   Genes: k141_23_3

43. 3R  3 Hydroxyacyl CoANADP oxidoreductase
   3 Oxononanoyl CoA + H+ + NADPH <-> 3 Hydroxynonanoyl CoA + NADP+  (cytosol)
   Genes: k141_5_57

44. R hydroxy acyl CoA thioesterase  C90
   3 Hydroxynonanoyl CoA + H2O -> 3 hydroxynonanoic acid + CoA + H+  (cytosol)

45. R 3 Hydroxyacid Acyl CoA Synthetase  C90
   3 hydroxynonanoic acid + ATP + CoA -> 3 Hydroxynonanoyl CoA + AMP + Diphosphate  (cytosol)
   Genes: k141_23_3

46. R  Hydroxyacyl CoANADP oxidoreductase
   3 Oxophenyldecanoyl CoA + H+ + NADPH <-> 3 Hydroxyphenyldecanoyl CoA + NADP+  (cytosol)
   Genes: k141_5_57

47. R hydroxy phenyl acyl CoA thioesterase  Phenyl C100
   3 Hydroxyphenyldecanoyl CoA + H2O -> 3 Hydroxy 10 phenyldecanoic acid + CoA + H+  (cytosol)

48. R 3 Hydroxyacid Acyl CoA Synthetase  Phenyl C100
   3 Hydroxy 10 phenyldecanoic acid + ATP + CoA -> 3 Hydroxyphenyldecanoyl CoA + AMP + Diphosphate  (cytosol)
   Genes: k141_23_3

49. R  Hydroxyacyl CoANADP oxidoreductase
   3 Oxophenylbutanoyl CoA + H+ + NADPH <-> 3 Hydroxyphenylbutanoyl CoA + NADP+  (cytosol)
   Genes: k141_5_57

50. R hydroxy phenyl acyl CoA thioesterase  Phenyl C40
   3 Hydroxyphenylbutanoyl CoA + H2O -> 3 Hydroxyphenylbutanoic acid + CoA + H+  (cytosol)

51. R 3 Hydroxyacid Acyl CoA Synthetase  Phenyl C40
   3 Hydroxyphenylbutanoic acid + ATP + CoA -> 3 Hydroxyphenylbutanoyl CoA + AMP + Diphosphate  (cytosol)
   Genes: k141_23_3

52. R  Hydroxyacyl CoANADP oxidoreductase
   3 Oxophenylpentanoyl CoA + H+ + NADPH <-> 3 Hydroxyphenylpentanoyl CoA + NADP+  (cytosol)
   Genes: k141_5_57

53. R hydroxy phenyl acyl CoA thioesterase  Phenyl C50
   3 Hydroxyphenylpentanoyl CoA + H2O -> 3 Hydroxy 5 phenylpentanoic acic + CoA + H+  (cytosol)

54. R 3 Hydroxyacid Acyl CoA Synthetase  Phenyl C50
   3 Hydroxy 5 phenylpentanoic acic + ATP + CoA -> 3 Hydroxyphenylpentanoyl CoA + AMP + Diphosphate  (cytosol)
   Genes: k141_23_3

55. R  Hydroxyacyl CoANADP oxidoreductase
   3 Oxophenylhexanoyl CoA + H+ + NADPH <-> 3 Hydroxyphenylhexanoyl CoA + NADP+  (cytosol)
   Genes: k141_5_57

56. R hydroxy phenyl acyl CoA thioesterase  Phenyl C60
   3 Hydroxyphenylhexanoyl CoA + H2O -> 3 Hydroxy 6 phenylhexanoic acid + CoA + H+  (cytosol)

57. R 3 Hydroxyacid Acyl CoA Synthetase  Phenyl C60
   3 Hydroxy 6 phenylhexanoic acid + ATP + CoA -> 3 Hydroxyphenylhexanoyl CoA + AMP + Diphosphate  (cytosol)
   Genes: k141_23_3

58. R  Hydroxyacyl CoANADP oxidoreductase
   3 Oxophenylheptanoyl CoA + H+ + NADPH <-> 3 Hydroxyphenylheptanoyl CoA + NADP+  (cytosol)
   Genes: k141_5_57

59. R hydroxy phenyl acyl CoA thioesterase  Phenyl C70
   3 Hydroxyphenylheptanoyl CoA + H2O -> 3 Hydroxy 7 phenylheptanoic acid + CoA + H+  (cytosol)

60. R 3 Hydroxyacid Acyl CoA Synthetase  Phenyl C70
   3 Hydroxy 7 phenylheptanoic acid + ATP + CoA -> 3 Hydroxyphenylheptanoyl CoA + AMP + Diphosphate  (cytosol)
   Genes: k141_23_3

61. R  Hydroxyacyl CoANADP oxidoreductase
   3 Oxophenyloctanoyl CoA + H+ + NADPH <-> 3 Hydroxyphenyloctanoyl CoA + NADP+  (cytosol)
   Genes: k141_5_57

62. R hydroxy phenyl acyl CoA thioesterase  Phenyl C80
   3 Hydroxyphenyloctanoyl CoA + H2O -> 3 Hydroxy 8 phenyloctanoic acid + CoA + H+  (cytosol)

63. R 3 Hydroxyacid Acyl CoA Synthetase  Phenyl C80
   3 Hydroxy 8 phenyloctanoic acid + ATP + CoA -> 3 Hydroxyphenyloctanoyl CoA + AMP + Diphosphate  (cytosol)
   Genes: k141_23_3

64. R  Hydroxyacyl CoANADP oxidoreductase
   3 Oxophenylnonanoyl CoA + H+ + NADPH <-> 3 Hydroxyphenylnonanoyl CoA + NADP+  (cytosol)
   Genes: k141_5_57

65. R hydroxy phenyl acyl CoA thioesterase  Phenyl C90
   3 Hydroxyphenylnonanoyl CoA + H2O -> 3 Hydroxy 9 phenylnonanoic acid + CoA + H+  (cytosol)

66. R 3 Hydroxyacid Acyl CoA Synthetase  Phenyl C90
   3 Hydroxy 9 phenylnonanoic acid + ATP + CoA -> 3 Hydroxyphenylnonanoyl CoA + AMP + Diphosphate  (cytosol)
   Genes: k141_23_3

67. R  Hydroxyacyl CoANADP oxidoreductase
   3 Oxo 6 acetylthiohexanoyl CoA + H+ + NADPH <-> 3 Hydroxy 6 acetylthiohexanoyl CoA + NADP+  (cytosol)
   Genes: k141_5_57

68. R hydroxy acetylthio acyl CoA thioesterase  Acetylthio C60
   3 Hydroxy 6 acetylthiohexanoyl CoA + H2O -> 3 Hydroxy 6acetylthiohexanoic acid + CoA + H+  (cytosol)

69. R 3 Hydroxyacid Acyl CoA Synthetase  Acetylthio C60
   3 Hydroxy 6acetylthiohexanoic acid + ATP + CoA -> 3 Hydroxy 6 acetylthiohexanoyl CoA + AMP + Diphosphate  (cytosol)
   Genes: k141_23_3

70. R 3 Hydroxyacid Acyl CoA Synthetase  C160
   3 Hydroxyhexadecanoic acid + ATP + CoA -> 3 Hydroxyhexadecanoyl CoA + AMP + Diphosphate  (cytosol)
   Genes: k141_23_3

71. R hydroxy acyl CoA thioesterase  C160
   3 Hydroxyhexadecanoyl CoA + H2O -> 3 Hydroxyhexadecanoic acid + CoA + H+  (cytosol)

72. R 3 Hydroxyacid Acyl CoA Synthetase  C50
   3 Hydroxypentanoic acid + ATP + CoA -> 3 Hydroxpypentoyl CoA + AMP + Diphosphate  (cytosol)
   Genes: k141_23_3

73. R hydroxy acyl CoA thioesterase  C50
   3 Hydroxpypentoyl CoA + H2O -> 3 Hydroxypentanoic acid + CoA + H+  (cytosol)

74. R 3 Hydroxyacid Acyl CoA Synthetase  Acetylthio C40
   3 Hydroxy 4 acetylthiobutanoic acid + ATP + CoA -> 3 Hydroxy 4 acetylthiobutanyl CoA + AMP + Diphosphate  (cytosol)
   Genes: k141_23_3

75. R hydroxy acetylthio acyl CoA thioesterase  Acetylthio C40
   3 Hydroxy 4 acetylthiobutanyl CoA + H2O -> 3 Hydroxy 4 acetylthiobutanoic acid + CoA + H+  (cytosol)